One subsystem of Automatically generated model for Zebrafish-Full-het - Zebrafish-Full-het (SimonLammmm/ad-pd-retinoid), a genome-scale metabolic model of an organism or community that the file does not name: 14 reactions.
The model file names no subsystems; reactions are grouped by the subsystem or pathway that their identifiers have in BiGG, VMH, KEGG or MetaCyc, so a group may be only a fragment of its pathway.

1. 5,10-methylenetetrahydrofolate:NAD+ oxidoreductase [mitochondria], EC 1.5.1.15
   NAD+ + 5,10-Methylenetetrahydrofolate <=> NADH + 5,10-Methenyltetrahydrofolate  (mitochondrial matrix)

2. 5,10-methylenetetrahydrofolate:NADP+ oxidoreductase [mitochondria], EC 1.5.1.15
   NADP+ + 5,10-Methylenetetrahydrofolate <=> NADPH + 5,10-Methenyltetrahydrofolate  (mitochondrial matrix)

3. 5,10-Methenyltetrahydrofolate 5-hydrolase (decyclizing) [mitochondria], EC 3.5.4.9
   H2O + 5,10-Methenyltetrahydrofolate <=> H+ + 10-Formyltetrahydrofolate  (mitochondrial matrix)

4. dihydrofolate:NADP+ oxidoreductase [cytosol], EC 1.5.1.3
   NADPH + H+ + Folate => NADP+ + 7,8-Dihydrofolate  (cytoplasm)

5. 5-Formiminotetrahydrofolate:L-glutamate N-formiminotransferase [cytosol], EC 2.1.2.5
   L-Glutamate + 5forthf c <=> 5,6,7,8-Tetrahydrofolate + N-Formimidoyl-L-glutamate  (cytoplasm)

6. Formate:tetrahydrofolate ligase (ADP-forming) [cytosol], EC 6.3.4.3
   ATP + Formate + 5,6,7,8-Tetrahydrofolate => ADP + Phosphate + 10-Formyltetrahydrofolate  (cytoplasm)

7. 5,10-Methenyltetrahydrofolate 5-hydrolase (decyclizing) [cytosol], EC 3.5.4.9
   H2O + 5,10-Methenyltetrahydrofolate <=> H+ + 10-Formyltetrahydrofolate  (cytoplasm)

8. 5-Formiminotetrahydrofolate ammonia-lyase (cyclizing) [cytosol], EC 4.3.1.4
   H+ + 5forthf c <=> Ammonia + 5,10-Methenyltetrahydrofolate  (cytoplasm)

9. 5,10-methylenetetrahydrofolate:NADP+ oxidoreductase [cytosol], EC 1.5.1.5
   NADP+ + 5,10-Methylenetetrahydrofolate <=> NADPH + 5,10-Methenyltetrahydrofolate  (cytoplasm)

10. 5,10-methylenetetrahydrofolate:NAD+ oxidoreductase [cytosol], EC 1.5.1.5
   NAD+ + 5,10-Methylenetetrahydrofolate <=> NADH + 5,10-Methenyltetrahydrofolate  (cytoplasm)

11. Tetrahydrofolyl-[Glu](n):L-glutamate gamma-ligase (ADP-forming) [mitochondria], EC 6.3.2.17
   ATP + L-Glutamate => ADP + Phosphate  (mitochondrial matrix)

12. 2-Oxobutanoate dehydrogenase [cytosol], EC 4.3.1.4
   H+ + 5forthf c => Ammonia + 5,10-Methenyltetrahydrofolate  (cytoplasm)

13. 5-methyltetrahydrofolate:NADP+ oxidoreductase [cytosol], EC 1.5.1.20
   NADPH + H+ + 5,10-Methylenetetrahydrofolate => NADP+ + 5-Methyltetrahydrofolate  (cytoplasm)

14. 5-methyltetrahydrofolate:NAD+ oxidoreductase [cytosol], EC 1.5.1.20
   NAD+ + 5-Methyltetrahydrofolate <=> NADH + H+ + 5,10-Methylenetetrahydrofolate  (cytoplasm)

Subsystem: Folate Metabolism